De Novo Triacylglycerol Biosynthesis TG(16:1(9Z)/16:0/18:3(6Z,9Z,12Z)) (SMP0021221, PW022096)

Organism: Homo sapiens
Category: Metabolic

Description
A triglyceride (TG, triacylglycerol, TAG, or triacylglyceride) is an ester derived from glycerol and three fatty acids. Triglycerides are the main constituents of body fat in humans and other animals, as well as vegetable fat. They are also present in the blood to enable the bidirectional transference of adipose fat and blood glucose from the liver, and are a major component of human skin oils. (Wikipedia) De novo biosynthesis of triglycerides is also known as the phosphatidic acid pathway, and it is mainly associated with the liver and adipose tissue. All membrane-localized enzymes are coloured dark green in the image. First, dihydroxyacetone phosphate (or glycerone phosphate) from glycolysis is used by the cytosolic enzyme glycerol-3-phosphate dehydrogenase [NAD(+)] to synthesize sn-glycerol 3-phosphate. Second, the mitochondrial outer membrane enzyme glycerol-3-phosphate acyltransferase esterifies an acyl-group to the sn-1 position of sn-glycerol 3-phosphate to form 1-acyl-sn-glycerol 3-phosphate (lysophosphatidic acid or LPA). The next three steps are localized to the endoplasmic reticulum membrane. The enzyme 1-acyl-sn-glycerol-3-phosphate acyltransferase converts LPA into phosphatidic acid (1,2-diacyl-sn-glycerol 3-phosphate) by esterifying an acyl-group to the sn-2 position of the glycerol backbone. Next, magnesium-dependent phosphatidate phosphatase catalyzes the conversion of phosphatidic acid into diacylglycerol. Last, the enzyme diacylglycerol O-acyltransferase synthesizes triacylglycerol from diacylglycerol and a fatty acyl-CoA.

Steps
1. NADH + Dihydroxyacetone phosphate + Hydrogen Ion => NAD + Glycerol 3-phosphate; enzyme: Glycerol-3-phosphate dehydrogenase [NAD(+)], cytoplasmic (GPD1)
2. Palmitoleyl-CoA + Glycerol 3-phosphate => Coenzyme A + LPA(16:1(9Z)/0:0); enzyme: Glycerol-3-phosphate acyltransferase 1, mitochondrial (GPAM)
3. LPA(16:1(9Z)/0:0) + Palmityl-CoA => Coenzyme A + PA(16:1(9Z)/16:0); enzyme: 1-acyl-sn-glycerol-3-phosphate acyltransferase alpha (AGPAT1)
4. Water + PA(16:1(9Z)/16:0) => DG(16:1(9Z)/16:0/0:0) + Phosphate; enzyme: Phosphatidate phosphatase LPIN1 (LPIN1)
5. DG(16:1(9Z)/16:0/0:0) + gamma-Linolenoyl-CoA => Coenzyme A + TG(16:1(9Z)/16:0/18:3(6Z,9Z,12Z)); enzyme: Diacylglycerol O-acyltransferase 1 (DGAT1)

Linked pathways
Glycolysis via Dihydroxyacetone phosphate

Proteins
Glycerol-3-phosphate acyltransferase 1, mitochondrial (GPAM, Q9HCL2); Glycerol-3-phosphate dehydrogenase [NAD(+)], cytoplasmic (GPD1, P21695); 1-acyl-sn-glycerol-3-phosphate acyltransferase alpha (AGPAT1, Q99943); Diacylglycerol O-acyltransferase 1 (DGAT1, O75907); Phosphatidate phosphatase LPIN1 (LPIN1, Q14693)

Metabolites
Coenzyme A; DG(16:1(9Z)/16:0/0:0); Dihydroxyacetone phosphate; Glycerol 3-phosphate; Hydrogen Ion; LPA(16:1(9Z)/0:0); NAD; NADH; PA(16:1(9Z)/16:0); Palmitoleyl-CoA; Palmityl-CoA; Phosphate; TG(16:1(9Z)/16:0/18:3(6Z,9Z,12Z)); Water; gamma-Linolenoyl-CoA

References
PMID 18238778, PMID 21873652, PMID 16214399, PMID 8944226, PMID 24549054, PMID 7772607, PMID 14702039, PMID 17974005